D-Glutamine and D-glutamate metabolism in Pyrococcus furiosus COM1
Subsystem of Path2Models BMID000000142275, a genome-scale metabolic model of Pyrococcus furiosus COM1. It holds 3 reactions and 6 genes.
The model assigns no subsystems; reactions are grouped by the KEGG pathway of their KEGG reaction, so a group may be only a fragment of its pathway. Arrows are two-way because the pipeline did not curate directions.

- H2O + L-glutamine zwitterion ⇌ NH4(+) + L-glutamate in the intracellular. L-Glutamine amidohydrolase (EC 1.4.1.13, 1.4.7.1, 3.5.1.2, 3.5.1.38, 4.3.3.6, 6.3.5.4, 6.3.5.5), encoded by glnA [PFC_01365]. KEGG R00256.
- H2O + NAD(+) + L-glutamate ⇌ H(+) + NADH(2-) + NH4(+) + 2-oxoglutarate in the intracellular. L-glutamate:NAD+ oxidoreductase (deaminating) (EC 1.4.1.2, 1.4.1.3, 1.4.1.4), encoded by gdhA [PFC_07240] or PFC_RS01740 [PFC_01730] or gltA [PFC_05850] or gltA [PFC_09035] or PFC_RS09215 [PFC_09330] or PFC_RS09985 [PFC_10095]. KEGG R00243.
- H2O + NADP(+) + L-glutamate ⇌ H(+) + NH4(+) + 2-oxoglutarate + NADPH in the intracellular. L-Glutamate:NADP+ oxidoreductase (deaminating) (EC 1.4.1.13, 1.4.1.2, 1.4.1.3, 1.4.1.4), encoded by gdhA [PFC_07240] or PFC_RS01740 [PFC_01730] or gltA [PFC_05850] or gltA [PFC_09035] or PFC_RS09215 [PFC_09330] or PFC_RS09985 [PFC_10095]. KEGG R00248.